Ubiquinone and other terpenoid-quinone biosynthesis in Lactobacillus taiwanensis
Subsystem of Lactobacillus taiwanensis strain 114e (Tjmoutinho/Lactobacillus), a genome-scale metabolic model of Lactobacillus taiwanensis. It holds 7 reactions and 1 gene.
The model file names no subsystems; reactions are grouped by the subsystem or pathway that their identifiers have in BiGG, VMH, KEGG or MetaCyc, so a group may be only a fragment of its pathway.

1. L-Tyrosine:2-oxoglutarate aminotransferase, EC 2.6.1.1, 2.6.1.5, 2.6.1.57
   2-Oxoglutarate + L-Tyrosine ⇌ L-Glutamate + p-hydroxyphenylpyruvate  (cytosol)
   Genes: 508451_._14_._peg_._724

2. all-trans-octaprenyl-diphosphate:4-hydroxybenzoate 3-octaprenyltransferase, EC 2.5.1.-, 2.5.1.39
   4-Hydroxybenzoate + Farnesylfarnesylgeraniol → PPi + H+ + 3-Octaprenyl-4-hydroxybenzoate  (cytosol)

3. 3-octaprenyl-4-hydroxybenzoate carboxy-lyase, EC 4.1.1.-
   H+ + 3-Octaprenyl-4-hydroxybenzoate → CO2 + 2-Octaprenylphenol  (cytosol)

4. S-adenosyl-L-methionine:3-(all-trans-octaprenyl)benzene-1,2-diol 2-O-methyltransferase, EC 2.1.1.222
   S-Adenosyl-L-methionine + 2-Octaprenyl-6-hydroxyphenol → S-Adenosyl-homocysteine + H+ + 2-Octaprenyl-6-methoxyphenol  (cytosol)

5. rxn03397_c, EC 2.1.1.201
   S-Adenosyl-L-methionine + 2-Octaprenyl-6-methoxy-1,4-benzoquinone → S-Adenosyl-homocysteine + H+ + 2-Octaprenyl-3-methyl-6-methoxy-1,4-benzoquinone  (cytosol)

6. 2-Octaprenyl-3-methyl-6-methoxy-1,4-benzoquinone ,NADPH2:oxygen oxidoreductase, EC 1.14.13.-
   NADPH + O2 + H+ + 2-Octaprenyl-3-methyl-6-methoxy-1,4-benzoquinone → H2O + NADP + 2-Octaprenyl-3-methyl-5-hydroxy-6-methoxy-1,4-benzoquinone  (cytosol)

7. 3-demethylubiquinone-9 3-o-methyltransferase, EC 2.1.1.64
   S-Adenosyl-L-methionine + 2-Octaprenyl-3-methyl-5-hydroxy-6-methoxy-1,4-benzoquinone → S-Adenosyl-homocysteine + H+ + Ubiquinone-8  (cytosol)